De Novo Triacylglycerol Biosynthesis TG(16:0/20:3(5Z,8Z,11Z)/20:3(5Z,8Z,11Z)) (SMP0085829, PW086848)

Organism: Caenorhabditis elegans
Category: Metabolic

Summary
A triglyceride (TG, triacylglycerol, TAG, or triacylglyceride) is an ester derived from glycerol and three fatty acids. Triglycerides are the main constituents of body fat in humans and other animals, as well as vegetable fat (Wikipedia). De novo biosynthesis of triglycerides is also known as the phosphatidic acid pathway. All membrane-localized enzymes are coloured dark green in the image. First, dihydroxyacetone phosphate (or glycerone phosphate) from glycolysis is used by the cytoplasmic enzyme glycerol-3-phosphate dehydrogenase [NAD(+)] to synthesize sn-glycerol 3-phosphate. Second, the mitochondrial outer membrane enzyme glycerol-3-phosphate acyltransferase esterifies an acyl-group to the sn-1 position of sn-glycerol 3-phosphate to form 1-acyl-sn-glycerol 3-phosphate (lysophosphatidic acid or LPA). The next three steps are localized to the endoplasmic reticulum membrane. The enzyme 1-acyl-sn-glycerol-3-phosphate acyltransferase converts LPA into phosphatidic acid (1,2-diacyl-sn-glycerol 3-phosphate) by esterifying an acyl-group to the sn-2 position of the glycerol backbone. Next, phosphatidate phosphatase catalyzes the conversion of phosphatidic acid into diacylglycerol. Last, the enzyme diacylglycerol O-acyltransferase synthesizes triacylglycerol from diacylglycerol and a fatty acyl-CoA.

Reactions
1. NADH + Dihydroxyacetone phosphate + Hydrogen Ion => NAD + Glycerol 3-phosphate; catalysed by Glycerol-3-phosphate dehydrogenase [NAD(+)], cytoplasmic (gpdh-2)
2. Palmityl-CoA + Glycerol 3-phosphate => Coenzyme A + LPA(16:0/0:0); catalysed by Probable glycerol-3-phosphate acyltransferase, mitochondrial (acl-6)
3. Transport: LPA(16:0/0:0) [Mitochondrial Outer Membrane] => LPA(16:0/0:0) [Endoplasmic Reticulum Membrane]
4. LPA(16:0/0:0) + Meadoyl-CoA => Coenzyme A + PA(16:0/20:3(5Z,8Z,11Z)); catalysed by Putative 1-acyl-sn-glycerol-3-phosphate acyltransferase acl-1 (acl-1)
5. Water + PA(16:0/20:3(5Z,8Z,11Z)) => DG(16:0/20:3(5Z,8Z,11Z)/0:0) + Phosphate; catalysed by LiPIN (Mammalian lipodystrophy associated) homolog (lpin-1)
6. Meadoyl-CoA + DG(16:0/20:3(5Z,8Z,11Z)/0:0) => TG(16:0/20:3(5Z,8Z,11Z)/20:3(5Z,8Z,11Z)) + Coenzyme A; catalysed by O-acyltransferase (mboa-2)

Linked pathways
Glycolysis via Dihydroxyacetone phosphate

Proteins
Probable glycerol-3-phosphate dehydrogenase 2 (gpdh-2, P34517); O-acyltransferase (mboa-2, Q9NCE1); LiPIN (Mammalian lipodystrophy associated) homolog (lpin-1, Q9XXT5); Putative 1-acyl-sn-glycerol-3-phosphate acyltransferase acl-1 (acl-1, Q93841); Probable glycerol-3-phosphate acyltransferase, mitochondrial (acl-6, Q22949)

Metabolites
Coenzyme A; DG(16:0/20:3(5Z,8Z,11Z)/0:0); Dihydroxyacetone phosphate; Glycerol 3-phosphate; Hydrogen Ion; LPA(16:0/0:0); Meadoyl-CoA; NAD; NADH; PA(16:0/20:3(5Z,8Z,11Z)); Palmityl-CoA; Phosphate; TG(16:0/20:3(5Z,8Z,11Z)/20:3(5Z,8Z,11Z)); Water

References
PMID 8944226, PMID 28978773, PMID 26121959